One subsystem of AGORA2 Bacillus cereus VDM021, a genome-scale metabolic model of Bacillus cereus VDM021, version 2.01: 18 reactions and 34 genes.

- ATP + 5-Phospho-alpha-D-ribose 1-diphosphate → Diphosphate + 1-(5-Phosphoribosyl)-ATP in the cytosol. ATP phosphoribosyltransferase (EC 2.4.2.17), encoded by 1085386.3.1725_2.peg or 1085386.3.1726_1.peg.
- H2O + 1-(5-Phosphoribosyl)-ATP → H+ + Diphosphate + 1-(5-Phosphoribosyl)-AMP in the cytosol. phosphoribosyl-ATP pyrophosphatase (EC 3.6.1.31), encoded by 1085386.3.1733_4.peg.
- H2O + 1-(5-Phosphoribosyl)-AMP → 1-(5-Phosphoribosyl)-5-[(5-phosphoribosylamino)methylideneamino]imidazole-4-carboxamide in the cytosol. phosphoribosyl-AMP cyclohydrolase (EC 3.5.4.19), encoded by 1085386.3.1732_5.peg.
- 1-(5-Phosphoribosyl)-5-[(5-phosphoribosylamino)methylideneamino]imidazole-4-carboxamide ⇌ 5-[(5-phospho-1-deoxyribulos-1-ylamino)methylideneamino]-1-(5-phosphoribosyl)imidazole-4-carboxamide in the cytosol. 1-(5-phosphoribosyl)-5-[(5-phosphoribosylamino)methylideneamino)imidazole-4-carboxamide isomerase (EC 5.3.1.16), encoded by 1085386.3.1730_6.peg.
- L-glutamine + 5-[(5-phospho-1-deoxyribulos-1-ylamino)methylideneamino]-1-(5-phosphoribosyl)imidazole-4-carboxamide → 5-Amino-1-(5-Phospho-D-ribosyl)imidazole-4-carboxamide + D-erythro-1-(Imidazol-4-yl)glycerol 3-phosphate + L-glutamate + H+ in the cytosol. Imidazole-glycerol-3-phosphate synthase (EC 2.4.2.-), encoded by 1085386.3.1729_7.peg.
- D-erythro-1-(Imidazol-4-yl)glycerol 3-phosphate → H2O + 3-(Imidazol-4-yl)-2-oxopropyl phosphate in the cytosol. imidazoleglycerol-phosphate dehydratase (EC 4.2.1.19), encoded by 1085386.3.1728_8.peg.
- 2-Oxoglutarate + L-Histidinol phosphate ⇌ L-glutamate + 3-(Imidazol-4-yl)-2-oxopropyl phosphate in the cytosol. Histidinol-phosphate aminotransferase (EC 2.6.1.9), encoded by 1085386.3.1843_9.peg or 1085386.3.3186_9.peg.
- H2O + L-Histidinol phosphate → L-Histidinol + phosphate in the cytosol. histidinol-phosphatase (EC 3.1.3.15), encoded by 1085386.3.1734_11.peg or 1085386.3.2509_14.peg.
- H2O + L-Histidinol + 2 NAD+ → 3 H+ + L-histidine + 2 NADH in the cytosol. histidinol dehydrogenase (EC 1.1.1.23), encoded by 1085386.3.1727_15.peg.
- L-histidine → Ammonium + Urocanate in the cytosol. Histidase (EC 4.3.1.3), encoded by WP_016131817.1 or KOY_RS19220.
- H2O + Urocanate → 4-Imidazolone-5-propanoate in the cytosol. Urocanase (EC 4.2.1.49), encoded by KOY_RS19215 or WP_016131816.1.
- 4-Imidazolone-5-propanoate + H2O → N-Formimidoyl-L-glutamate + H+ in the cytosol. Imidazolonepropionase (EC 3.5.2.7), encoded by (WP_016115745.1 or KOY_RS19210 or WP_016112980.1) or (KOY_RS26450 or WP_003194411.1).
- N-Formimidoyl-L-glutamate + H2O + H+ → Formamide + L-glutamate in the cytosol. formimidoylglutamase (EC 3.5.3.8), encoded by KOY_RS19205 or KOY_RS03040.
- L-Histidinol + NAD+ ⇌ H+ + L-Histidinal + NADH in the cytosol. L-histidinol:NAD+ oxidoreductase, encoded by (WP_016114001.1 or KOY_RS07275) or (KOY_RS07275 or WP_016114001.1).
- H2O + L-Histidinal + NAD+ → 2 H+ + L-histidine + NADH in the cytosol. L-histidinal:NAD+ oxidoreductase, encoded by (WP_016114001.1 or KOY_RS07275) or (WP_016114001.1 or KOY_RS07275).
- H2O + imidazole-4-acetaldehyde + NAD+ → 2 H+ + imidazol-4-ylacetate + NADH in the cytosol. Imidazole Acetaldeyde Dehydrogenase (EC 1.2.1.3), encoded by KOY_RS06675 or WP_016113894.1 or KOY_RS18850 or WP_016115679.1 or WP_016132921.1 or KOY_RS17225.
- H2O + Indole-3-acetamide → indole-3-acetate + Ammonium in the cytosol. iad[c] amidohydrolase (EC 3.5.1.4), encoded by KOY_RS21370.
- H2O + N-Formyl-L-aspartate ⇌ L-aspartate + Formate in the cytosol. N-Formyl-L-aspartate amidohydrolase, encoded by KOY_RS09435 or KOY_RS11235.

Genes: 1085386.3.1725_2.peg, 1085386.3.1726_1.peg, KOY_RS19205, KOY_RS03040, WP_016131817.1, KOY_RS19220, 1085386.3.1727_15.peg, WP_016114001.1, KOY_RS07275, 1085386.3.1734_11.peg, 1085386.3.2509_14.peg, 1085386.3.1843_9.peg, 1085386.3.3186_9.peg, 1085386.3.1729_7.peg, 1085386.3.1728_8.peg, KOY_RS06675, WP_016113894.1, KOY_RS18850, WP_016115679.1, WP_016132921.1, KOY_RS17225, KOY_RS21370, WP_016115745.1, KOY_RS19210, WP_016112980.1, KOY_RS26450, WP_003194411.1, KOY_RS09435, KOY_RS11235, 1085386.3.1732_5.peg, 1085386.3.1733_4.peg, 1085386.3.1730_6.peg, KOY_RS19215, WP_016131816.1

Subsystem: Histidine metabolism